53345.74 (emmamglass/PATHGENN): Vitamin B6 metabolism
Organism: Enterococcus durans
6 reactions and 5 genes.
The model file names no subsystems; reactions are grouped by the subsystem or pathway that their identifiers have in BiGG, VMH, KEGG or MetaCyc, so a group may be only a fragment of its pathway.
The model names genes by KEGG entries, such as rru:Rru_A1059. These are probably homologs, not this organism's own genes.

1. PYRIDOXINE-4-DEHYDROGENASE-RXN, EC 1.1.1.65
   Pyridoxol + NADP <-> Pyridoxal + NADPH + H+  (cytosol)
   Genes: rru:Rru_A1059 or acm:AciX9_3274 or bur:Bcep18194_B2855

2. Rxnbwi-11.D, EC 2.7.1.35
   ATP + Pyridoxal <-> Pyridoxal phosphate + ADP + H+  (cytosol)
   Genes: edu:LIU_08205

3. NAD-dependent threonine 4-phosphate dehydrogenase, EC 1.1.1.262
   4-(Phosphonooxy)-threonine + NAD <-> 2-Amino-3-oxo-4-phosphonooxybutyrate + NADH + H+  (cytosol)
   Genes: rhj:HZY79_12550

4. rxn05116
   H+ + 2-Amino-3-oxo-4-phosphonooxybutyrate -> 3-Amino-2-oxopropyl phosphate + CO2  (cytosol)
   Genes: rhj:HZY79_12550

5. 2.7.1.35 (Plastidal), EC 2.7.1.-
   ATP + Pyridoxol <-> Pyridoxine phosphate + ADP + H+  (cytosol)
   Genes: edu:LIU_08205

6. 2.7.1.35 (Plastidal)
   PM + ATP <-> Pyridoxamine phosphate + ADP + H+  (cytosol)
   Genes: edu:LIU_08205

Genes: rru:Rru_A1059, acm:AciX9_3274, bur:Bcep18194_B2855, rhj:HZY79_12550, edu:LIU_08205